5-aminoimidazole ribonucleotide biosynthesis I in an organism or community that the file does not name
Subsystem of B22L (wtscott31/megasphaera-mjr8396c-gem), a genome-scale metabolic model of an organism or community that the file does not name. It holds 4 reactions and 3 genes.

reaction | equation | compartment | EC | gene rule | PMID
5-phosphoribosylamine:diphosphate phospho-alpha-D-ribosyltransferase (glutamate-amidating) | H2O + L-Glutamine + PRPP -> PPi + H+ + L-Glutamate + 5-Phosphoribosylamine | cytosol | 2.4.2.14 | NZ_CP007443_1_541 | -
5-Phospho-D-ribosylamine:glycine ligase (ADP-forming) | ATP + Glycine + 5-Phosphoribosylamine -> Phosphate + H+ + ADP + GAR | cytosol | 6.3.4.13 | NZ_CP007443_1_539 | -
5'-Phosphoribosylformylglycinamide:L-glutamine amido-ligase (ADP-forming) | H2O + ATP + L-Glutamine + N-Formyl-GAR -> Phosphate + H+ + ADP + L-Glutamate + 5'-Phosphoribosylformylglycinamidine | cytosol | 6.3.5.3 | - | -
2-(Formamido)-N1-(5-phosphoribosyl)acetamidine cyclo-ligase (ADP-forming) | ATP + 5'-Phosphoribosylformylglycinamidine -> Phosphate + H+ + ADP + AIR | cytosol | 6.3.3.1 | NZ_CP007443_1_540 | -